Cholesterol metabolism in an organism or community that the file does not name
Subsystem of Model Exported from COBRA Toolbox (davissineath/oncovirus-hpv), a genome-scale metabolic model of an organism or community that the file does not name. It holds 43 reactions and 21 genes.
The model file names no subsystems; reactions are grouped by the subsystem or pathway that their identifiers have in BiGG, VMH, KEGG or MetaCyc, so a group may be only a fragment of its pathway.

1. dimethylallyltranstransferase (DMATTx), EC 2.5.1.1
   prenyl diphosphate(3-) + isopentenyl diphosphate(3-) -> geranyl diphosphate(3-) + diphosphate(3-)  (peroxisome)
   Genes: HGNC:3631

2. geranyltranstransferase (GRTTx), EC 2.5.1.10
   geranyl diphosphate(3-) + isopentenyl diphosphate(3-) -> 2-trans,6-trans-farnesyl diphosphate(3-) + diphosphate(3-)  (peroxisome)
   Genes: HGNC:3631

3. farnesyltranstransferase (FRTT), EC 2.5.1.29
   2-trans,6-trans-farnesyl diphosphate(3-) + isopentenyl diphosphate(3-) -> 2-trans,6-trans,10-trans-geranylgeranyl diphosphate(3-) + diphosphate(3-)  (cytoplasm)
   Genes: HGNC:4249

4. RE3372 (RE3372C)
   prenyl diphosphate(3-) + 2-trans,6-trans-farnesyl diphosphate(3-) <-> trans,trans,cis-geranyl-geranyl-PP + diphosphate(3-)  (cytoplasm)

5. hydroxymethylglutaryl-CoA lyase (HMGLm), EC 4.1.3.4
   (3S)-3-hydroxy-3-methylglutaryl-CoA -> acetoacetate + acetyl-CoA(4-)  (mitochondrion)
   Genes: HGNC:21359 or HGNC:5005

6. Acetoacetate:CoA ligase (AMP-forming) Butanoate metabolism EC:6.2.1.16 (r0321)
   acetoacetate + ATP(4-) + coenzyme A(4-) -> acetoacetyl-CoA(4-) + AMP(2-) + diphosphate(3-)  (mitochondrion)

7. hydroxymethylglutaryl-CoA lyase (HMGLx), EC 4.1.3.4
   (3S)-3-hydroxy-3-methylglutaryl-CoA -> acetoacetate + acetyl-CoA(4-)  (peroxisome)
   Genes: HGNC:5005

8. acetyl-CoA C-acetyltransferase, mitochondrial (ACACT1x), EC 2.3.1.9
   2 acetyl-CoA(4-) -> acetoacetyl-CoA(4-) + coenzyme A(4-)  (peroxisome)
   Genes: HGNC:94

9. (S)-3-Hydroxy-3-methylglutaryl-CoA acetoacetyl-CoA-lyase (CoA-acetylating) Synthesis and degradation of ketone bodies / Valine, leucine and isoleucine degradation / Butanoate metabolism EC:2.3.3.10 (r0463)
   coenzyme A(4-) + H+ + (3S)-3-hydroxy-3-methylglutaryl-CoA <-> acetoacetyl-CoA(4-) + acetyl-CoA(4-) + H2O  (peroxisome)
   Genes: HGNC:5007

10. cytochrome P450 lanosterol 14-alpha-demethylase (NADP) (LNS14DM)
   2 H+ + lanosterol + 3 NADPH(4-) + 3 dioxygen -> 4,4-dimethyl-5alpha-cholesta-8,14,24-trien-3beta-ol + formate + 4 H2O + 3 NADP(3-)  (cytoplasm)
   Genes: HGNC:2648

11. RE3181 (RE3181C)
   lanosterol + NADPH(4-) + 2 dioxygen <-> 4,4-dimethyl-5alpha-cholesta-8,14,24-trien-3beta-ol + formate + 2 H2O + NADP(3-)  (cytoplasm)

12. RE3180 (RE3180C)
   24,25-dihydrolanosterol + NADPH(4-) + 2 dioxygen <-> 4,4-dimethylcholesta-8(9),14-dien-3beta-ol + formate + 2 H2O + NADP(3-)  (cytoplasm)

13. RE3134 (RE3134C)
   4,4-dimethylcholesta-8(9),14-dien-3beta-ol + H+ + NADPH(4-) <-> 4,4-dimethylcholesta-8(9)-en-3beta-ol + NADP(3-)  (cytoplasm)
   Genes: HGNC:11863

14. RE2407 (RE2407C)
   H+ + lanosterol + NADPH(4-) <-> 24,25-dihydrolanosterol + NADP(3-)  (cytoplasm)

15. RE2410 (RE2410C), EC 1.3.1.21
   7-dehydrodesmosterol + H+ + NADPH(4-) <-> desmosterol + NADP(3-)  (cytoplasm)

16. cholesterol monooxygenase (P450SCC1m), EC 1.14.15.6
   cholesterol + H+ + NADPH(4-) + dioxygen -> 20-hydroxycholesterol + H2O + NADP(3-)  (mitochondrion)

17. sterol O-acyltransferase (acyl-Coenzyme A: cholesterol acyltransferase) 1 (SOAT12)
   cholesterol + palmitoyl-CoA(4-) -> coenzyme A(4-) + cholesterol ester  (cytoplasm)
   Genes: HGNC:11177

18. Farnesyl-diphosphate:farnesyl-diphosphate farnesyltransferase Biosynthesis of steroids EC:2.5.1.21 (r0170)
   2 2-trans,6-trans-farnesyl diphosphate(3-) <-> presqualene diphosphate(3-) + diphosphate(3-)  (endoplasmic reticulum)
   Genes: HGNC:3629

19. Presqualene diphosphate:farnesyl-diphosphate farnesyltransferase Biosynthesis of steroids EC:2.5.1.21 (r0575)
   presqualene diphosphate(3-) + H+ + NADPH(4-) <-> NADP(3-) + diphosphate(3-) + squalene  (endoplasmic reticulum)
   Genes: HGNC:3629

20. C-3 sterol dehydrogenase (4-methylzymosterol) (C3STDH1Pr)
   4beta-methylzymosterol-4alpha-carboxylic acid + NADP(3-) -> 3-dehydro-4-methylzymosterol + CO2 + H+ + NADPH(4-)  (endoplasmic reticulum)
   Genes: HGNC:13398

21. C-4 methyl sterol oxidase (C4STMO2Pr)
   3-dehydro-4-methylzymosterol + NADP(3-) + dioxygen -> CO2 + H+ + NADPH(4-) + zymosterol intermediate 2  (endoplasmic reticulum)
   Genes: HGNC:13398

22. C-3 sterol keto reductase (zymosterol) (C3STKR2r)
   H+ + NADPH(4-) + zymosterol intermediate 2 -> NADP(3-) + zymosterol  (endoplasmic reticulum)
   Genes: HGNC:5213

23. lanosterol D24-reductase Biosynthesis of steroids EC:1.3.1.72 (r0783)
   5alpha-cholest-7-en-3beta-ol + NADP(3-) <-> 5alpha-cholesta-7,24-dien-3beta-ol + H+ + NADPH(4-)  (endoplasmic reticulum)
   Genes: HGNC:2859

24. 24-dehydrocholesterol reductase [Precursor] (DHCR242r)
   5alpha-cholesta-7,24-dien-3beta-ol + FADH2(2-) -> FAD + 5alpha-cholest-7-en-3beta-ol  (endoplasmic reticulum)
   Genes: HGNC:2651 or HGNC:2859

25. Lathosterol oxidase (LSTO2r), EC 1.14.21.6
   H+ + 5alpha-cholest-7-en-3beta-ol + NADPH(4-) + dioxygen -> cholesta-5,7-dien-3beta-ol + 2 H2O + NADP(3-)  (endoplasmic reticulum)
   Genes: HGNC:10547 or HGNC:2651

26. 7-dehydrocholesterol reductase (DHCR72r), EC 1.3.1.21
   cholesta-5,7-dien-3beta-ol + H+ + NADPH(4-) -> cholesterol + NADP(3-)  (endoplasmic reticulum)
   Genes: HGNC:2860

27. sterol O-acyltransferase (acyl-Coenzyme A: cholesterol acyltransferase) 1 (SOAT12r)
   fatty acyl-CoA + cholesterol -> coenzyme A(4-) + 4 H+ + cholesterol ester  (endoplasmic reticulum)

28. delta24-sterol reductase Biosynthesis of steroids EC:1.3.1.72 (r1380)
   H+ + NADPH(4-) + zymosterol <-> NADP(3-) + 5alpha-cholest-8-en-3beta-ol  (endoplasmic reticulum)
   Genes: HGNC:2859

29. RE3134 (RE3134R)
   4,4-dimethylcholesta-8(9),14-dien-3beta-ol + H+ + NADPH(4-) <-> 4,4-dimethylcholesta-8(9)-en-3beta-ol + NADP(3-)  (endoplasmic reticulum)
   Genes: HGNC:11863

30. 3-beta-hydroxysteroid-delta(8),delta(7)-isomerase (EBP2r), EC 5.3.3.5
   5alpha-cholest-8-en-3beta-ol -> 5alpha-cholest-7-en-3beta-ol  (endoplasmic reticulum)
   Genes: HGNC:3133

31. Lathosterol oxidase (LSTO1r)
   5alpha-cholesta-7,24-dien-3beta-ol + H+ + NADPH(4-) + dioxygen -> 7-dehydrodesmosterol + 2 H2O + NADP(3-)  (endoplasmic reticulum)
   Genes: HGNC:10547

32. 7-dehydrocholesterol reductase (DHCR71r), EC 1.3.1.21
   7-dehydrodesmosterol + H+ + NADPH(4-) -> desmosterol + NADP(3-)  (endoplasmic reticulum)
   Genes: HGNC:2860

33. 24-dehydrocholesterol reductase [Precursor] (DHCR243r)
   desmosterol + FADH2(2-) -> cholesterol + FAD  (endoplasmic reticulum)
   Genes: HGNC:2859

34. C-4 sterol methyl oxidase (4,4-dimethylzymosterol) (C4STMO1r)
   14-demethyllanosterol + 3 H+ + 3 NADPH(4-) + 3 dioxygen -> 4beta-methylzymosterol-4alpha-carboxylic acid + 4 H2O + 3 NADP(3-)  (endoplasmic reticulum)
   Genes: HGNC:10545

35. C-3 sterol dehydrogenase (4-methylzymosterol) (C3STDH1r), EC 5.3.3.1
   4beta-methylzymosterol-4alpha-carboxylic acid + NAD(1-) -> 3-dehydro-4-methylzymosterol + CO2 + H+ + NADH(2-)  (endoplasmic reticulum)
   Genes: HGNC:13398

36. C-4 methyl sterol oxidase (C4STMO2r)
   3-dehydro-4-methylzymosterol + NAD(1-) + dioxygen -> CO2 + H+ + NADH(2-) + zymosterol intermediate 2  (endoplasmic reticulum)
   Genes: HGNC:10545 or HGNC:13398

37. Hydroxymethylglutaryl CoA reductase (ir) (HMGCOARr), EC 1.1.1.34
   2 H+ + (3S)-3-hydroxy-3-methylglutaryl-CoA + 2 NADPH(4-) -> coenzyme A(4-) + (R)-mevalonate + 2 NADP(3-)  (endoplasmic reticulum)
   Genes: HGNC:5006

38. Squalene epoxidase, endoplasmic reticular (NADP) (SQLEr), EC 1.14.13.132, 1.14.14.17, 1.14.99.7
   H+ + NADPH(4-) + dioxygen + squalene -> (S)-2,3-epoxysqualene + H2O + NADP(3-)  (endoplasmic reticulum)
   Genes: HGNC:11279

39. Squalene synthase (SQLSr), EC 2.5.1.21
   2 2-trans,6-trans-farnesyl diphosphate(3-) + H+ + NADPH(4-) -> NADP(3-) + 2 diphosphate(3-) + squalene  (endoplasmic reticulum)
   Genes: HGNC:3629

40. 24-dehydrocholesterol reductase [Precursor] (DHCR241r)
   FADH2(2-) + zymosterol -> FAD + 5alpha-cholest-8-en-3beta-ol  (endoplasmic reticulum)
   Genes: HGNC:2859

41. 3-beta-hydroxysteroid-delta(8),delta(7)-isomerase (EBP1r), EC 5.3.3.5
   zymosterol -> 5alpha-cholesta-7,24-dien-3beta-ol  (endoplasmic reticulum)
   Genes: HGNC:3133

42. RE2220 (RE2220C)
   cholesta-5,7-dien-3beta-ol + H+ + NADH(2-) + dioxygen -> 27alpha-hydroxy-7-dehydrocholesterol + H2O + NAD(1-)  (cytoplasm)

43. esterification of cholesterol to cholesterol ester within enterocytes (CHOLESACATc)
   fatty acyl-CoA + cholesterol -> coenzyme A(4-) + 4 H+ + cholesterol ester  (cytoplasm)
   Genes: HGNC:11177 or HGNC:11178